Exchange and demand reactions in Streptomyces clavuligerus
Subsystem of KBase model GCF_001693675.1, a genome-scale metabolic model of Streptomyces clavuligerus. It holds 85 reactions.

Boundary reactions, extracellular space, leaves the system: Gly-Gln; Amylotriose; BET; Gly-Cys; GABA; D-Mannitol; L-methionine R-oxide; Gly-Met; Spermidine; Maltohexaose; gly-asp-L; N-Acetyl-D-glucosamine; Gly-Phe; Ornithine; Thyminose; Thiamin; D-Methionine; Sorbitol; Hg2+; Sucrose; Maltose; Ala-His; Uracil; Ursin; Cys-Gly; L-Valine; Ala-Gln; Cd2+; BIOT; L-alanylglycine; Ala-Leu; L-Methionine S-oxide; GLUM; L-Arabinose; Pb; L-Methionine; Arsenate; CO2; L-Arginine; Gly-Tyr; ala-L-asp-L; Gly-Leu; ala-L-glu-L; Ferrichrome; gly-glu-L; met-L-ala-L; L-Leucine; 4-Hydroxy-benzylalcohol; D-Ribose; Arsenite; gly-pro-L; Glycerol; PPi; Putrescine; TRHL; L-Proline; Salicin; L-Isoleucine; Dulcose; D-Mannose; HYXN; Choline; ala-L-Thr-L; gly-asn-L; D-Fructose.
Boundary reactions, extracellular space, both ways: Ca2+; O2; H+; Sulfate; Cl-; Mn2+; fe3; K+; Co2+; Phosphate; Cu2+; Zn2+; Mg; D-Glucose; NH3; Na+; H2O.
Boundary reactions, cytosol, leaves the system: Biomass; glycogen(n-1); S-Adenosyl-4-methylthio-2-oxobutanoate.